# Cardiolipin Biosynthesis CL(i-13:0/i-24:0/a-13:0/i-19:0) (SMP0060533, PW061483)

Organism: Homo sapiens
Category: Disease

## Description
Cardiolipin (CL) is an important component of the inner mitochondrial membrane where it constitutes about 20% of the total lipid composition. It is essential for the optimal function of numerous enzymes that are involved in mitochondrial energy metabolism. (Wikipedia) Cardiolipin biosynthesis occurs mainly in the mitochondria, but there also exists an alternative synthesis route for CDP-diacylglycerol that takes place in the endoplasmic reticulum. This second route may supplement this pathway. All membrane-localized enzymes are coloured dark green in the image. First, dihydroxyacetone phosphate (or glycerone phosphate) from glycolysis is used by the cytosolic enzyme glycerol-3-phosphate dehydrogenase [NAD(+)] to synthesize sn-glycerol 3-phosphate. Second, the mitochondrial outer membrane enzyme glycerol-3-phosphate acyltransferase esterifies an acyl-group to the sn-1 position of sn-glycerol 3-phosphate to form 1-acyl-sn-glycerol 3-phosphate (lysophosphatidic acid or LPA). Third, the enzyme 1-acyl-sn-glycerol-3-phosphate acyltransferase converts LPA into phosphatidic acid (PA or 1,2-diacyl-sn-glycerol 3-phosphate) by esterifying an acyl-group to the sn-2 position of the glycerol backbone. PA is then transferred to the inner mitochondrial membrane to continue cardiolipin synthesis. Fourth, magnesium-dependent phosphatidate cytidylyltransferase catalyzes the conversion of PA into CDP-diacylglycerol. Fifth, CDP-diacylglycerol--glycerol-3-phosphate 3-phosphatidyltransferase synthesizes phosphatidylglycerophosphate (PGP). Sixth, phosphatidylglycerophosphatase and protein-tyrosine phosphatase dephosphorylates PGP to form phosphatidylglycerol (PG). Last, cardiolipin synthase catalyzes the synthesis of cardiolipin by transferring a phosphatidyl group from a second CDP-diacylglycerol to PG. It requires a divalent metal cation cofactor. Newly synthesized cardiolipins undergo remodeling, a process carried out by the enzyme tafazzin. A mutated tafazzin gene disrupts this post-synthetic remodeling and causes Barth syndrome (BTHS), an X-linked human disease (PMID: 16973164). BTHS patients seem to lack acyl specificity and consequently, many potential cardiolipin species can exist (PMID: 16226238).

## Steps
1. NADH + Dihydroxyacetone phosphate + Hydrogen Ion => NAD + Glycerol 3-phosphate; catalysed by Glycerol-3-phosphate dehydrogenase [NAD(+)], cytoplasmic (GPD1)
2. Isotridecanoyl-CoA + Glycerol 3-phosphate => Coenzyme A + LPA(i-13:0/0:0); catalysed by Glycerol-3-phosphate acyltransferase 1, mitochondrial (GPAM)
3. Isotetracosanoyl-CoA + LPA(i-13:0/0:0) => Coenzyme A + PA(i-13:0/i-24:0); catalysed by 1-acyl-sn-glycerol-3-phosphate acyltransferase epsilon (AGPAT5)
4. Cytidine triphosphate + PA(i-13:0/i-24:0) => CDP-DG(i-13:0/i-24:0) + Pyrophosphate; catalysed by Phosphatidate cytidylyltransferase 2 (CDS2); EC 2.7.7.41
5. CDP-DG(i-13:0/i-24:0) + Glycerol 3-phosphate => Cytidine monophosphate + PGP(i-13:0/i-24:0); catalysed by CDP-diacylglycerol--glycerol-3-phosphate 3-phosphatidyltransferase, mitochondrial (PGS1); EC 2.7.8.5
6. Water + PGP(i-13:0/i-24:0) => PG(i-13:0/i-24:0) + Phosphate; catalysed by Phosphatidylglycerophosphatase and protein-tyrosine phosphatase 1 (PTPMT1)
7. CDP-DG(a-13:0/i-19:0) + PG(i-13:0/i-24:0) => Cytidine monophosphate + CL(i-13:0/i-24:0/a-13:0/i-19:0); catalysed by Cardiolipin synthase (CRLS1)

## Linked pathways
Glycolysis via Dihydroxyacetone phosphate

## Proteins
Phosphatidate cytidylyltransferase 2 (CDS2, O95674); Cardiolipin synthase (CRLS1, Q9UJA2); CDP-diacylglycerol--glycerol-3-phosphate 3-phosphatidyltransferase, mitochondrial (PGS1, Q32NB8); Glycerol-3-phosphate acyltransferase 1, mitochondrial (GPAM, Q9HCL2); Glycerol-3-phosphate dehydrogenase [NAD(+)], cytoplasmic (GPD1, P21695); Phosphatidylglycerophosphatase and protein-tyrosine phosphatase 1 (PTPMT1, Q8WUK0); 1-acyl-sn-glycerol-3-phosphate acyltransferase epsilon (AGPAT5, Q9NUQ2)

## Metabolites
CDP-DG(a-13:0/i-19:0); CDP-DG(i-13:0/i-24:0); CL(i-13:0/i-24:0/a-13:0/i-19:0); Coenzyme A; Cytidine monophosphate; Cytidine triphosphate; Dihydroxyacetone phosphate; Glycerol 3-phosphate; Hydrogen Ion; Isotetracosanoyl-CoA; Isotridecanoyl-CoA; LPA(i-13:0/0:0); NAD; NADH; PA(i-13:0/i-24:0); PG(i-13:0/i-24:0); PGP(i-13:0/i-24:0); Phosphate; Pyrophosphate; Water

## References
PMID 16678169, PMID 21173190, PMID 22409430, PMID 18238778, PMID 16460752, PMID 24549054, PMID 7772607, PMID 14702039, PMID 17974005